One subsystem of 1441379.3 (emmamglass/Bacterial_Pathogens_GENRE_Database), a genome-scale metabolic model of Mycoplasmoides pneumoniae M29: 7 reactions and 4 genes.
The model file names no subsystems; reactions are grouped by the subsystem or pathway that their identifiers have in BiGG, VMH, KEGG or MetaCyc, so a group may be only a fragment of its pathway.
Identifiers like arh:AHiyo8_44430 are KEGG genes, often of other species, which seem to stand in for this genome's matching genes.

reaction | equation | compartment | EC | gene rule | PMID
Galactan Galactohydrolase | H2O => beta D-Galactose | cytosol | 3.2.1.145, 3.2.1.23 | arh:AHiyo8_44430 | -
4-epimerase | UDP-glucose <=> UDP-galactose | cytosol | 5.1.3.2 | mpn:MPN257 | -
UDP-D-galactopyranose furanomutase | UDP-galactose <=> UDP-D-galacto-1,4-furanose | cytosol | 5.4.99.9 | mpb:C985_0277 | -
CTP:D-Tagatose 6-phosphate 1-phosphotransferase | D-Tagatose 6-phosphate + CTP <=> D-Tagatose 1,6-biphosphate + H+ + CDP | cytosol | 2.7.1.11 | mpn:MPN302 | -
ITP:D-Tagatose 6-phosphate 1-phosphotransferase | ITP + D-Tagatose 6-phosphate <=> H+ + IDP + D-Tagatose 1,6-biphosphate | cytosol | 2.7.1.11 | mpn:MPN302 | -
UTP:D-Tagatose 6-phosphate 1-phosphotransferase | UTP + D-Tagatose 6-phosphate <=> UDP + H+ + D-Tagatose 1,6-biphosphate | cytosol | 2.7.1.11 | mpn:MPN302 | -
ATP:D-tagatose-6-phosphate 1-phosphotransferase | ATP + D-Tagatose 6-phosphate <=> ADP + H+ + D-Tagatose 1,6-biphosphate | cytosol | 2.7.1.11, 2.7.1.144, 2.7.1.56 | mpn:MPN302 | -

Subsystem: Galactose metabolism